Cardiolipin Biosynthesis CL(14:0/14:1(9Z)/14:1(11Z)/20:1(11Z)) (PW008475)

Organism: Saccharomyces cerevisiae S288C
Source: YMDB

Proteins
Probable 1-acyl-sn-glycerol-3-phosphate acyltransferase (SLC1, YDL052C, P33333); Glycerol-3-phosphate O-acyltransferase 1 (GPT1, YBL011W, P32784); Glycerol-3-phosphate O-acyltransferase 2 (GPT2, YKR067W, P36148); Lysophospholipid acyltransferase (ALE1, YOR175C, Q08548); CDP-diacylglycerol--glycerol-3-phosphate 3-phosphatidyltransferase (PGS1, YCL004W, P25578); Phosphatidate cytidylyltransferase (CDS1, YBR029C, P38221); Cardiolipin synthase (CRD1, YDL142C, Q07560); Lipase 5 (TGL5, YOR081C, Q12043); Lipase 4 (TGL4, YKR089C, P36165); Phosphatidylglycerophosphatase GEP4, mitochondrial (GEP4, YHR100C, P38812); Taz1p (N1NWI7); Cld1p (N1P9W4); Mitochondrial distribution and morphology protein 35 (MDM35, YKL053C-A, O60200); Mitochondrial distribution and morphology protein 10 (MDM10, YAL010C, P18409); Maintenance of mitochondrial morphology protein 1 (MMM1, YLL006W, P41800); Mitochondrial distribution and morphology protein 34 (MDM34, YGL219C, P53083); Phosphatidate cytidylyltransferase, mitochondrial (TAM41, YGR046W, P53230); Protein UPS1, mitochondrial (UPS1, YLR193C, Q05776); Lysophosphatidic acid:oleoyl-CoA acyltransferase 1 (LOA1, YPR139C, Q06508); Mitochondrial distribution and morphology protein 12 (MDM12, YOL009C, Q92328)

Metabolites
Coenzyme A; Glycerol 3-phosphate; Pyrophosphate; LPA(16:0/0:0); Cytidine triphosphate; Palmityl-CoA; Dihydroxyacetone phosphate; Cytidine monophosphate; NADPH; NADP; hexadec-2-enoyl-CoA; palmitoyl-CoA; hydron; water; phosphate; PA(16:0/16:1(9Z)); CL(14:0/14:1(9Z)/14:1(11Z)/20:1(11Z)); 1-MLCL(0:0/16:0/16:0/16:0); 2-MLCL(16:0/16:0/16:0/0:0); CDP-DG(14:0/14:1(9Z)); CDP-DG(14:1(11Z)/20:1(11Z)); PA(14:0/14:1(9Z)); PGP(16:0/16:0); PG(16:0/16:0); Glycerone phosphate

Reactions of these enzymes among the pathway's metabolites
1. PA(14:0/14:1(9Z)) + Hydrogen Ion + Cytidine triphosphate => Pyrophosphate + CDP-DG(14:0/14:1(9Z)); enzyme: Phosphatidate cytidylyltransferase (CDS1), Phosphatidate cytidylyltransferase, mitochondrial (TAM41)
2. CDP-DG(14:0/14:1(9Z)) + Glycerol 3-phosphate => PGP(16:0/16:0) + Hydrogen Ion + Cytidine monophosphate; enzyme: CDP-diacylglycerol--glycerol-3-phosphate 3-phosphatidyltransferase (PGS1)
3. PGP(16:0/16:0) + water => phosphate + PG(16:0/16:0); enzyme: Phosphatidylglycerophosphatase GEP4, mitochondrial (GEP4)
4. PG(16:0/16:0) + CDP-DG(14:1(11Z)/20:1(11Z)) => Cytidine monophosphate + Hydrogen Ion + CL(14:0/14:1(9Z)/14:1(11Z)/20:1(11Z)); enzyme: Cardiolipin synthase (CRD1)
5. CL(14:0/14:1(9Z)/14:1(11Z)/20:1(11Z)) => 1-MLCL(0:0/16:0/16:0/16:0); enzyme: Cld1p (N1P9W4)
6. 2-MLCL(16:0/16:0/16:0/0:0) => CL(14:0/14:1(9Z)/14:1(11Z)/20:1(11Z)); enzyme: Taz1p (N1NWI7)